Organism: Homo sapiens
Category: Metabolic

Summary:
A triglyceride (TG, triacylglycerol, TAG, or triacylglyceride) is an ester derived from glycerol and three fatty acids. Triglycerides are the main constituents of body fat in humans and other animals, as well as vegetable fat. They are also present in the blood to enable the bidirectional transference of adipose fat and blood glucose from the liver, and are a major component of human skin oils. (Wikipedia) De novo biosynthesis of triglycerides is also known as the phosphatidic acid pathway, and it is mainly associated with the liver and adipose tissue. All membrane-localized enzymes are coloured dark green in the image. First, dihydroxyacetone phosphate (or glycerone phosphate) from glycolysis is used by the cytosolic enzyme glycerol-3-phosphate dehydrogenase [NAD(+)] to synthesize sn-glycerol 3-phosphate. Second, the mitochondrial outer membrane enzyme glycerol-3-phosphate acyltransferase esterifies an acyl-group to the sn-1 position of sn-glycerol 3-phosphate to form 1-acyl-sn-glycerol 3-phosphate (lysophosphatidic acid or LPA). The next three steps are localized to the endoplasmic reticulum membrane. The enzyme 1-acyl-sn-glycerol-3-phosphate acyltransferase converts LPA into phosphatidic acid (1,2-diacyl-sn-glycerol 3-phosphate) by esterifying an acyl-group to the sn-2 position of the glycerol backbone. Next, magnesium-dependent phosphatidate phosphatase catalyzes the conversion of phosphatidic acid into diacylglycerol. Last, the enzyme diacylglycerol O-acyltransferase synthesizes triacylglycerol from diacylglycerol and a fatty acyl-CoA.

Proteins:
Glycerol-3-phosphate acyltransferase 1, mitochondrial (GPAM, Q9HCL2); Glycerol-3-phosphate dehydrogenase [NAD(+)], cytoplasmic (GPD1, P21695); 1-acyl-sn-glycerol-3-phosphate acyltransferase alpha (AGPAT1, Q99943); Diacylglycerol O-acyltransferase 1 (DGAT1, O75907); Phosphatidate phosphatase LPIN1 (LPIN1, Q14693)

Metabolites:
Coenzyme A; DG(i-22:0/18:0/0:0); Dihydroxyacetone phosphate; Docosanoyl-CoA; Glycerol 3-phosphate; Hydrogen Ion; Isodocosanoyl-CoA; LPA(i-22:0/0:0); NAD; NADH; PA(i-22:0/18:0); Phosphate; Stearoyl-CoA; TG(i-22:0/18:0/22:0); Water

Reactions and transport:
1. NADH + Dihydroxyacetone phosphate + Hydrogen Ion => NAD + Glycerol 3-phosphate; catalysed by Glycerol-3-phosphate dehydrogenase [NAD(+)], cytoplasmic (GPD1)
2. Isodocosanoyl-CoA + Glycerol 3-phosphate => Coenzyme A + LPA(i-22:0/0:0); catalysed by Glycerol-3-phosphate acyltransferase 1, mitochondrial (GPAM)
3. Stearoyl-CoA + LPA(i-22:0/0:0) => Coenzyme A + PA(i-22:0/18:0); catalysed by 1-acyl-sn-glycerol-3-phosphate acyltransferase alpha (AGPAT1)
4. Water + PA(i-22:0/18:0) => DG(i-22:0/18:0/0:0) + Phosphate; catalysed by Phosphatidate phosphatase LPIN1 (LPIN1)
5. DG(i-22:0/18:0/0:0) + Docosanoyl-CoA => Coenzyme A + TG(i-22:0/18:0/22:0); catalysed by Diacylglycerol O-acyltransferase 1 (DGAT1)

Linked pathways:
Glycolysis via Dihydroxyacetone phosphate

References:
PMID 18238778, PMID 21873652, PMID 16214399, PMID 8944226, PMID 24549054, PMID 7772607, PMID 14702039, PMID 17974005

Pathway: De Novo Triacylglycerol Biosynthesis TG(i-22:0/18:0/22:0) (SMP0041793, PW042697)